A KEGG organism pathway
Organism: Mesorhizobium sp. 131-2-1
Projected from a reference pathway through KEGG orthologs, so not all of it need apply to this organism.
Only part of this genome's gene assignments is listed here.

## Reactions
  GTP => 2,5-Diamino-6-(5-phospho-D-ribosylamino)pyrimidin-4(3H)-one. GTP + 4 H2O <=> Formate + 2,5-Diamino-6-(5-phospho-D-ribosylamino)pyrimidin-4(3H)-one + 2 Orthophosphate (R00425, EC 3.5.4.25). Catalysed by 3,4-dihydroxy 2-butanone 4-phosphate synthase / GTP cyclohydrolase II: ribB (MesoLj131a_50980).
  7-Carboxy-7-carbaguanine => 7-Cyano-7-carbaguanine. 2 ATP + Ammonia + 7-Carboxy-7-carbaguanine <=> 2 AMP + 2 Diphosphate + 7-Cyano-7-carbaguanine (R09978, EC 6.3.4.20). Catalysed by 7-cyano-7-deazaguanine synthase: queC_1 (MesoLj131a_62960), queC_2 (MesoLj131a_64510).
  GTP => (8S)-3',8-Cyclo-7,8-dihydroguanosine 5'-triphosphate. GTP + S-Adenosyl-L-methionine + Reduced acceptor <=> (8S)-3',8-Cyclo-7,8-dihydroguanosine 5'-triphosphate + 5'-Deoxyadenosine + L-Methionine + Acceptor (R09394, EC 4.1.99.22). Catalysed by GTP 3',8-cyclase: moaA (MesoLj131a_34470).
  (8S)-3',8-Cyclo-7,8-dihydroguanosine 5'-triphosphate => Precursor Z. (8S)-3',8-Cyclo-7,8-dihydroguanosine 5'-triphosphate + H2O <=> Precursor Z + Diphosphate (R11372, EC 4.6.1.17). Catalysed by cyclic pyranopterin monophosphate synthase: moaC (MesoLj131a_34120).

Name of this pathway: Folate biosynthesis - Mesorhizobium sp. 131-2-1
KEGG pathway mesx00790
Class: Metabolism > Metabolism of cofactors and vitamins

## Modules complete in this genome
  PreQ1 biosynthesis, GTP => 7-Aminomethyl-7-deazaguanine (M00988)
